Chlorocyclohexane and chlorobenzene degradation in Mycobacterium gilvum (strain PYR-GCK)
Subsystem of Path2Models BMID000000141073, a genome-scale metabolic model of Mycobacterium gilvum (strain PYR-GCK). It holds 19 reactions and 12 genes.
The model assigns no subsystems; reactions are grouped by the KEGG pathway of their KEGG reaction, so a group may be only a fragment of its pathway. Arrows are two-way because the pipeline did not curate directions.

- H2O + trans-dienelactone ⇌ H(+) + maleylacetate in the intracellular. 4-carboxymethylenebut-2-en-4-olide lactonohydrolase (EC 3.1.1.45), encoded by Mflv_3311 or Mflv_4008 or MetaCyc_GHK8_2089_MONOMER or MetaCyc_GHK8_3347_MONOMER or MetaCyc_GHK8_4022_MONOMER or MetaCyc_GHK8_4054_MONOMER.
- H2O + 4-carboxylatomethylenebut-2-en-4-olide ⇌ H(+) + maleylacetate in the intracellular. 4-Carboxymethylenebut-2-en-4-olide lactonohydrolase (EC 3.1.1.45), encoded by Mflv_3311 or Mflv_4008 or MetaCyc_GHK8_2089_MONOMER or MetaCyc_GHK8_3347_MONOMER or MetaCyc_GHK8_4022_MONOMER or MetaCyc_GHK8_4054_MONOMER.
- 2 H(+) + 2-chloro-cis,cis-muconate(2-) ⇌ 3-chlorocatechol + dioxygen in the intracellular. catechol:oxygen 1,2-oxidoreductase (EC 1.13.11.1), encoded by Mflv_1358.
- H(+) + 2,3,5-trichloro-cis,cis-muconate(2-) ⇌ dioxygen + 3,4,6-trichlorocatechol in the intracellular. catechol:oxygen 1,2-oxidoreductase (EC 1.13.11.1), encoded by Mflv_1358.
- H(+) + NADH(2-) + benzene + dioxygen ⇌ cis-1,2-dihydrobenzene-1,2-diol + NAD(+) in the intracellular. benzene,NADH:oxygene 1,2-oxidoreductase (EC 1.14.12.3), encoded by Mflv_4591.
- H2O + Cl(-) + 5-chlorohydroxyquinol + 2 NAD(+) ⇌ H(+) + 2 NADH(2-) + 2,5-dichloro-p-quinol + dioxygen in the intracellular. R05446 (EC 1.14.13.-), encoded by Mflv_4591.
- 2 H(+) + 3-chloro-cis,cis-muconate(2-) ⇌ 4-chlorocatechol + dioxygen in the intracellular. R04258 (EC 1.13.11.1), encoded by Mflv_1358.
- H(+) + tetrachloro-cis,cis-muconate(2-) ⇌ dioxygen + tetrachlorocatechol in the intracellular. tetrachlorocatechol:oxygen 1,2-oxidoreductase (EC 1.13.11.1), encoded by Mflv_1358.
- H2O + 2,5-dichloro-trans-dienelactone ⇌ H(+) + 2,5-dichloro-4-oxohex-2-enedioate(2-) in the intracellular. 4-carboxymethylenebut-2-en-4-olide lactonohydrolase (EC 3.1.1.45), encoded by Mflv_3311 or Mflv_4008.
- H2O + beta-hexachlorocyclohexane ⇌ H(+) + Cl(-) + beta-2,3,4,5,6-Pentachlorocyclohexanol in the intracellular. beta-hexachlorocyclohexane halidohydrolase (EC 3.8.1.5), encoded by Mflv_4004.
- H2O + beta-2,3,4,5,6-Pentachlorocyclohexanol ⇌ H(+) + Cl(-) + beta-2,3,5,6-Tetrachloro-1,4-cyclohexanediol in the intracellular. beta-2,3,4,5,6-Pentachlorocyclohexanol halidohydrolase (EC 3.8.1.5), encoded by Mflv_4004.
- H2O + (3R,6R)-1,3,4,6-tetrachlorocyclohexa-1,4-diene ⇌ H(+) + 2,4,5-trichlorocyclohexa-2,5-dien-1-ol + Cl(-) in the intracellular. 1,3,4,6-tetrachloro-1,4-cyclohexadiene chlorohydrolase (EC 3.8.1.5), encoded by Mflv_4004 or MetaCyc_GHK8_4050_MONOMER.
- H2O + 2,4,5-trichlorocyclohexa-2,5-dien-1-ol ⇌ H(+) + Cl(-) + 2,5-dichloro-2,5-cyclohexadiene-1,4-diol in the intracellular. R05370 (EC 3.8.1.5), encoded by Mflv_4004 or MetaCyc_GHK8_4050_MONOMER.
- H(+) + glycolate + Cl(-) ⇌ chloroacetate + H2O in the intracellular. Chloroacetic acid halidohydrolase (EC 3.8.1.10, 3.8.1.2, 3.8.1.3, 3.8.1.9), encoded by Mflv_0739 or MetaCyc_GHK8_740_MONOMER.
- 2 H(+) + Cl(-) + 2,5-dichlorophenol ⇌ 2,4,5-trichlorocyclohexa-2,5-dien-1-ol in the intracellular. R05484, no gene assigned.
- H(+) + 1,2,4-trichlorobenzene + Cl(-) ⇌ (3R,6R)-1,3,4,6-tetrachlorocyclohexa-1,4-diene in the intracellular. R05483, no gene assigned.
- H2O + cis-2-chloro-4-carboxylatomethylenebut-2-en-1,4-olide ⇌ H(+) + 2-chloromaleylacetate in the intracellular. R05511 (EC 3.1.1.45), encoded by Mflv_3311 or Mflv_4008.
- H2O + protoanemonin ⇌ H(+) + cis-Acetylacrylate in the intracellular. Protoanemonin lactonohydrolase (EC 3.1.1.45), encoded by Mflv_3311 or Mflv_4008.
- H2O + 2,3,5-Trichlorodienelactone ⇌ H(+) + 2,3,5-trichloromaleylacetic acid in the intracellular. 2,3,5-trichlorodienelactone lactonohydrolase (EC 3.1.1.45), encoded by Mflv_3311 or Mflv_4008.